A KEGG organism pathway
Organism: Streptomyces sp. JH002 (Prokaryotes > Bacteria > Actinomycetota > Streptomyces)
Genes are placed on KEGG's reference pathway by orthology. The organism may not use every step.

## Reactions
* trans,trans-Farnesyl diphosphate => Presqualene diphosphate. 2 trans,trans-Farnesyl diphosphate <=> Diphosphate + Presqualene diphosphate (R00702, EC 2.5.1.21). Catalysed by farnesyl-diphosphate farnesyltransferase: H7827_06885.
* Presqualene diphosphate => Squalene. Presqualene diphosphate + NADPH + H+ <=> Diphosphate + Squalene + NADP+ (R02872, EC 2.5.1.21). Catalysed by farnesyl-diphosphate farnesyltransferase: H7827_06885.
* Squalene <=> Diploptene (R07322, EC 5.4.99.17). Catalysed by squalene-hopene/tetraprenyl-beta-curcumene cyclase: H7827_01970.
* Squalene => Diplopterol. Squalene + H2O <=> Diplopterol (R07323, EC 4.2.1.129). Catalysed by squalene-hopene/tetraprenyl-beta-curcumene cyclase: H7827_01970.
* trans,trans-Farnesyl diphosphate => Pentalenene. trans,trans-Farnesyl diphosphate <=> Pentalenene + Diphosphate (R02305, EC 4.2.3.7). Catalysed by pentalenene synthase: H7827_22865.
* trans,trans-Farnesyl diphosphate => (1E,4S,5E,7R)-Germacra-1(10),5-dien-11-ol. trans,trans-Farnesyl diphosphate + H2O <=> (1E,4S,5E,7R)-Germacra-1(10),5-dien-11-ol + Diphosphate (R07647, EC 4.2.3.22). Catalysed by germacradienol/geosmin synthase: H7827_02020.
* (1E,4S,5E,7R)-Germacra-1(10),5-dien-11-ol => Geosmin. (1E,4S,5E,7R)-Germacra-1(10),5-dien-11-ol + H2O <=> Geosmin + Acetone (R09487, EC 4.1.99.16). Catalysed by germacradienol/geosmin synthase: H7827_02020.
* trans,trans-Farnesyl diphosphate => (-)-Germacrene D. trans,trans-Farnesyl diphosphate <=> (-)-Germacrene D + Diphosphate (R07648, EC 4.2.3.75). Catalysed by germacradienol/geosmin synthase: H7827_02020.

Name of this pathway: Sesquiterpenoid and triterpenoid biosynthesis - Streptomyces sp. JH002
KEGG pathway strj00909
Class: Metabolism > Metabolism of terpenoids and polyketides

Sesquiterpenoids (C15 terpenoids) are a group of terpenoids consisting of three isoprene units. They are derive from farnesyl diphosphate (FPP) and can be cyclized to produce various skeletal structures. Sesquiterpenoid biosynthesis begins with the loss of diphosphate from FPP under the action of sesquiterpene synthesis enzymes, generating an allylic cation that is highly susceptible to intramolecular attacks. Cyclization of the farnesyl cation may take place onto either of the remaining double bonds with the result that 6-, 10-, or 11-membered rings may be formed. Many sesquiterpenoids have been isolated from plants, fungi, marine organisms, and Streptomyces species. This map shows a few examples of acyclic and cyclic sesquiterpenoids.
